SRR9275420.asm1 (Gibbons-Lab/2021_microbiome_course_data): Xenobiotic tolerance
Organism: an organism or community that the file does not name
10 reactions and 1 gene.
The model file names no subsystems; reactions are grouped by the subsystem or pathway that their identifiers have in BiGG, VMH, KEGG or MetaCyc, so a group may be only a fragment of its pathway.

- H+ + 2 NADPH + 2 4 6 Trinitrotoluene => 4 Hydroxylamino 2 6 dinitrotoluene + H2O + 2 NADP+ in the cytosol. TNT nitroreductase 4 Hydroxylamino 2 6 dinitrotoluene, encoded by k141_4_26.
- 4 Hydroxylamino 2 6 dinitrotoluene + 2 4 6 trinitrotoluene Meisenheimer dihydride complex => N N bis 3 5 dinitrotolyl amine + H2O + Nitrite in the cytosol. 2 4 6 dinitrotoluene meisenheimer dihydrideTNT derived hydroxylamines condensation, spontaneous (no gene).
- N N bis 3 5 dinitrotolyl amine [cytosol] + H+ [periplasm] => N N bis 3 5 dinitrotolyl amine [extracellular space] + H+ [cytosol]. N N bis 3 5 dinitrotolyl  amine extrusion pump, no gene assigned.
- H+ + 2 NADH + 2 4 6 Trinitrotoluene => 4 Hydroxylamino 2 6 dinitrotoluene + H2O + 2 NAD+ in the cytosol. TNT nitroreductase 4 Hydroxylamino 2 6 dinitrotoluene, encoded by k141_4_26.
- H+ + 2 NADPH + 2 4 6 Trinitrotoluene => 2 Hydroxylamino 4 6 dinitrotoluene + H2O + 2 NADP+ in the cytosol. TNT nitroreductase 2 Hydroxylamino 4 6 dinitrotoluene, encoded by k141_4_26.
- 2 Hydroxylamino 4 6 dinitrotoluene + 2 4 6 trinitrotoluene Meisenheimer dihydride complex => N 2 methyl 3 5 dinitrophenyl 4 methyl 3 5 dinitroaniline + H2O + Nitrite in the cytosol. 2 4 6 dinitrotoluene meisenheimer dihydrideTNT derived hydroxylamines condensation, spontaneous (no gene).
- N 2 methyl 3 5 dinitrophenyl 4 methyl 3 5 dinitroaniline [cytosol] + H+ [periplasm] => N 2 methyl 3 5 dinitrophenyl 4 methyl 3 5 dinitroaniline [extracellular space] + H+ [cytosol]. N  2 methyl 3 5 dinitrophenyl  4 methyl 3 5 dinitroaniline extrusion pump, no gene assigned.
- H+ + 2 NADH + 2 4 6 Trinitrotoluene => 2 Hydroxylamino 4 6 dinitrotoluene + H2O + 2 NAD+ in the cytosol. TNT nitroreductase 2 Hydroxylamino 4 6 dinitrotoluene, encoded by k141_4_26.
- H+ + NADPH + 2 2 4 6 Trinitrotoluene => NADP+ + 2 2 4 6 Trinitrotoluene Meisenheimer monohydride complex in the cytosol. TNT nitroreductase Meisenheimer monohydride complex forming, encoded by k141_4_26.
- H+ + NADPH + 2 2 4 6 Trinitrotoluene Meisenheimer monohydride complex => NADP+ + 2 2 4 6 trinitrotoluene Meisenheimer dihydride complex in the cytosol. TNT nitroreductase Meisenheimer dihydride complex forming, encoded by k141_4_26.